Degradation of aromatic compounds - Brucella abortus NCTC 10505
KEGG pathway babc01220
Organism: Brucella abortus NCTC 10505 (Prokaryotes > Bacteria > Alphaproteobacteria > Brucella)
Projected from a reference pathway through KEGG orthologs, so not all of it need apply to this organism.
Class: Pathway map

## Reactions
* Catechol => 2-Hydroxymuconate semialdehyde. Catechol + Oxygen <=> 2-Hydroxymuconate semialdehyde (R00816, EC 1.13.11.2). Catalysed by catechol 2,3-dioxygenase: DO78_765.
* 4-Methylcatechol => 2-Hydroxy-5-methyl-cis,cis-muconic semialdehyde. 4-Methylcatechol + Oxygen <=> 2-Hydroxy-5-methyl-cis,cis-muconic semialdehyde (R05295, EC 1.13.11.2). Catalysed by catechol 2,3-dioxygenase: DO78_765.
* trans-Cinnamate => cis-3-(3-Carboxyethenyl)-3,5-cyclohexadiene-1,2-diol. trans-Cinnamate + Oxygen + NADH + H+ <=> cis-3-(3-Carboxyethenyl)-3,5-cyclohexadiene-1,2-diol + NAD+ (R06783, EC 1.14.12.19). Catalysed by 3-phenylpropionate/trans-cinnamate dioxygenase ferredoxin reductase component: thcD (DO78_2564).
* 2-Hydroxy-5-carboxymethylmuconate semialdehyde => 5-Carboxymethyl-2-hydroxymuconate. 2-Hydroxy-5-carboxymethylmuconate semialdehyde + NAD+ + H2O <=> 5-Carboxymethyl-2-hydroxymuconate + NADH + H+ (R04418, EC 1.2.1.60). Catalysed by 5-carboxymethyl-2-hydroxymuconic-semialdehyde dehydrogenase: hpaE (DO78_2983).
* 5-Carboxymethyl-2-hydroxymuconate <=> 5-Carboxy-2-oxohept-3-enedioate (R04379, EC 5.3.3.10). Catalysed by 5-carboxymethyl-2-hydroxymuconate isomerase: DO78_2984.
* 2-Oxo-2,3-dihydrofuran-5-acetate => 3-Oxoadipate. 2-Oxo-2,3-dihydrofuran-5-acetate + H2O <=> 3-Oxoadipate (R02991, EC 3.1.1.24). Catalysed by 3-oxoadipate enol-lactonase: pcaD (DO78_2484).
* 3,4-Dihydroxybenzoate => 3-Carboxy-cis,cis-muconate. 3,4-Dihydroxybenzoate + Oxygen <=> 3-Carboxy-cis,cis-muconate (R01631, EC 1.13.11.3). Catalysed by protocatechuate 3,4-dioxygenase, alpha subunit: pcaG (DO78_2488); protocatechuate 3,4-dioxygenase, beta subunit: pcaH (DO78_2487).
* 3-Carboxy-cis,cis-muconate => 2-Carboxy-2,5-dihydro-5-oxofuran-2-acetate. 2-Carboxy-2,5-dihydro-5-oxofuran-2-acetate <=> 3-Carboxy-cis,cis-muconate (R03307, EC 5.5.1.2). Catalysed by 3-carboxy-cis,cis-muconate cycloisomerase: pcaB (DO78_2489).
* 2-Carboxy-2,5-dihydro-5-oxofuran-2-acetate => 2-Oxo-2,3-dihydrofuran-5-acetate. 2-Carboxy-2,5-dihydro-5-oxofuran-2-acetate <=> 2-Oxo-2,3-dihydrofuran-5-acetate + CO2 (R03470, EC 4.1.1.44). Catalysed by 4-carboxymuconolactone decarboxylase: pcaC (DO78_2485).
* 4-Hydroxybenzoate => 3,4-Dihydroxybenzoate. 4-Hydroxybenzoate + Oxygen + NADPH + H+ <=> 3,4-Dihydroxybenzoate + NADP+ + H2O (R01298, EC 1.14.13.2). Catalysed by p-hydroxybenzoate 3-monooxygenase: pobA (DO78_2482).
* 2,3-Dihydroxytoluene => 2-Hydroxy-6-keto-2,4-heptadienoate. 2,3-Dihydroxytoluene + Oxygen <=> 2-Hydroxy-6-keto-2,4-heptadienoate (R04089, EC 1.13.11.2). Catalysed by catechol 2,3-dioxygenase: DO78_765.
* Phenol => 4-Hydroxybenzoate. 4-Hydroxybenzoate <=> Phenol + CO2 (R01238, EC 4.1.1.61). Catalysed by flavin prenyltransferase: DO78_2197.
* 3-Vinylcatechol => 2-Hydroxy-6-oxoocta-2,4,7-trienoate. 3-Vinylcatechol + Oxygen <=> 2-Hydroxy-6-oxoocta-2,4,7-trienoate (R05404, EC 1.13.11.2). Catalysed by catechol 2,3-dioxygenase: DO78_765.
* Phenylpropanoate => cis-3-(Carboxy-ethyl)-3,5-cyclo-hexadiene-1,2-diol. Phenylpropanoate + Oxygen + NADH + H+ <=> cis-3-(Carboxy-ethyl)-3,5-cyclo-hexadiene-1,2-diol + NAD+ (R06782, EC 1.14.12.19). Catalysed by 3-phenylpropionate/trans-cinnamate dioxygenase ferredoxin reductase component: thcD.
* 1-Hydroxymethylnaphthalene => 1-Naphthaldehyde. 1-Hydroxymethylnaphthalene + NAD+ <=> 1-Naphthaldehyde + NADH + H+ (R06917, EC 1.1.1.1). Catalysed by S-(hydroxymethyl)glutathione dehydrogenase / alcohol dehydrogenase: DO78_58; alcohol dehydrogenase, propanol-preferring: DO78_130, DO78_974.
* (2-Naphthyl)methanol => 2-Naphthaldehyde. (2-Naphthyl)methanol + NAD+ <=> 2-Naphthaldehyde + NADH + H+ (R06927, EC 1.1.1.1). Catalysed by S-(hydroxymethyl)glutathione dehydrogenase / alcohol dehydrogenase: DO78_58; alcohol dehydrogenase, propanol-preferring: DO78_130, DO78_974.
